1019.50 (emmamglass/PATHGENN): Glyoxylate and dicarboxylate metabolism
Organism: Capnocytophaga sputigena
4 reactions and 6 genes.
The model file names no subsystems; reactions are grouped by the subsystem or pathway that their identifiers have in BiGG, VMH, KEGG or MetaCyc, so a group may be only a fragment of its pathway.
Gene identifiers with a prefix, such as ssil:SOLI23_14250, appear to be sequence matches in KEGG and can belong to other species.

- Ethylmalonyl-CoA ⇌ (2R)-ethylmalonyl-CoA in the cytosol. (2S)-ethylmalonyl-CoA epimerase (EC 5.1.99.1), encoded by ssil:SOLI23_14250.
- NAD + Glycine + Tetrahydrofolate ⇌ NADH + CO2 + NH3 + 5-10-Methylenetetrahydrofolate in the cytosol. Aminomethyltransferase (EC 1.4.4.2, 1.8.1.4, 2.1.2.10), encoded by cspu:CGC55_04660 or cspu:CGC55_04190 or cspu:CGC55_01995.
- NAD + Glycolate ⇌ NADH + Glyoxalate + H+ in the cytosol. Glycolate dehydrogenase (NAD) (EC 1.1.1.26, 1.1.1.29, 1.1.99.14), encoded by cspu:CGC55_04415.
- NAD + Formate → NADH + CO2 in the cytosol. Nad+ Oxidoreductase (EC 1.17.1.9, 1.2.1.2), encoded by vir:X953_02015.